Histidine metabolism in Zunongwangia profunda (strain DSM 18752 / CCTCC AB 206139 / SM-A87)
Subsystem of Path2Models BMID000000141111, a genome-scale metabolic model of Zunongwangia profunda (strain DSM 18752 / CCTCC AB 206139 / SM-A87). It holds 16 reactions and 16 genes.
The model assigns no subsystems; reactions are grouped by the KEGG pathway of their KEGG reaction, so a group may be only a fragment of its pathway. Arrows are two-way because the pipeline did not curate directions.

1. 4-imidazolone-5-propanoate amidohydrolase (MNXR55662_i), EC 3.5.2.7
   H(+) + H2O + 4-Imidazolone-5-propanoate <-> H(+) + N-formimidoyl-L-glutamate(1-)  (intracellular)
   Genes: hutI

2. N-Formimino-L-glutamate formiminohydrolase (MNXR33152_i), EC 3.5.3.8
   H2O + N-formimidoyl-L-glutamate(1-) <-> formamide + L-glutamate  (intracellular)
   Genes: ZPR_RS07840

3. 5-Amino-2-oxopentanoate:2-oxoglutarate aminotransferase (MNXR31722_i), EC 2.6.1.9
   3-(imidazol-4-yl)-2-oxopropyl phosphate(2-) + L-glutamate <-> L-histidinol phosphate(1-) + 2-oxoglutarate  (intracellular)
   Genes: hisC or ZPR_RS12455

4. L-Histidinol-phosphate phosphohydrolase (MNXR2969_i), EC 3.1.3.15
   L-histidinol(1+) + phosphate <-> L-histidinol phosphate(1-) + H2O  (intracellular)
   Genes: hisB

5. R04558 (MNXR31741_i), EC 2.4.2.-, 4.1.3.-
   H(+) + D-erythro-1-(imidazol-4-yl)glycerol 3-phosphate(2-) + 5-amino-1-(5-phospho-D-ribosyl)imidazole-4-carboxamide(2-) + L-glutamate <-> 5-[(5-phospho-1-deoxy-D-ribulos-1-ylimino)methylamino]-1-(5-phospho-D-ribosyl)imidazole-4-carboxamide + L-glutamine zwitterion  (intracellular)
   Genes: hisF or hisH

6. N-(5'-Phospho-D-ribosylformimino)-5-amino-1- (5''-phospho-D-ribosyl)-4-imidazolecarboxamide ketol-isomerase (MNXR4439_i), EC 5.3.1.16
   1-(5-phospho-D-ribosyl)-5-[(5-phospho-D-ribosylamino)methylideneamino]imidazole-4-carboxamide(4-) <-> 5-[(5-phospho-1-deoxy-D-ribulos-1-ylimino)methylamino]-1-(5-phospho-D-ribosyl)imidazole-4-carboxamide  (intracellular)
   Genes: hisA

7. 5-Formiminotetrahydrofolate:L-glutamate N-formiminotransferase (MNXR32839_i), EC 2.1.2.5, 4.3.1.4
   L-glutamate + 5-formimidoyltetrahydrofolate(2-) <-> N-formimidoyl-L-glutamate(1-) + (6S)-5,6,7,8-tetrahydrofolate  (intracellular)
   Genes: ZPR_RS07840

8. 4,5-Dihydro-4-oxo-5-imidazolepropanoate hydro-lyase (MNXR56038_i), EC 4.2.1.49
   H(+) + 4-Imidazolone-5-propanoate <-> H(+) + H2O + trans-urocanate  (intracellular)
   Genes: ZPR_RS03815

9. L-histidine ammonia-lyase (urocanate-forming) (MNXR2963_i), EC 4.3.1.3
   NH4(+) + trans-urocanate <-> L-histidine zwitterion  (intracellular)
   Genes: hutH or ZPR_RS13175

10. L-histidinal:NAD+ oxidoreductase (MNXR59227_i), EC 1.1.1.23
   H2O + L-histidinal + NAD(+) <-> 2 H(+) + NADH(2-) + L-histidine zwitterion  (intracellular)
   Genes: hisD

11. Imidazole acetaldehyde:NAD+ oxidoreductase (MNXR3098_i), EC 1.2.1.3
   2 H(+) + NADH(2-) + imidazole-4-acetate <-> imidazole-4-acetaldehyde + H2O + NAD(+)  (intracellular)
   Genes: amaB or ZPR_RS17275

12. L-Histidinol:NAD+ oxidoreductase (MNXR58251_i), EC 1.1.1.23
   H(+) + NADH(2-) + L-histidinal <-> L-histidinol(1+) + NAD(+)  (intracellular)
   Genes: hisD

13. 1-(5-phospho-D-ribosyl)-ATP:diphosphate phospho-alpha-D-ribosyl-transferase (MNXR55088_i), EC 2.4.2.17
   ATP + 5-phosphoribosyl diphosphate <-> diphosphate(3-) + 1-(5-phospho-D-ribosyl)-ATP  (intracellular)
   Genes: hisG

14. Phosphoribosyl-ATP pyrophosphohydrolase (MNXR4426_i), EC 3.6.1.31
   H(+) + diphosphate(3-) + 1-(5-phosphoribosyl)-5'-AMP <-> 1-(5-phospho-D-ribosyl)-ATP + H2O  (intracellular)
   Genes: hisIE

15. D-erythro-1-(Imidazol-4-yl)glycerol 3-phosphate hydro-lyase (MNXR3090_i), EC 4.2.1.19
   3-(imidazol-4-yl)-2-oxopropyl phosphate(2-) + H2O <-> D-erythro-1-(imidazol-4-yl)glycerol 3-phosphate(2-)  (intracellular)
   Genes: hisB

16. 1-(5-phospho-D-ribosyl)-AMP 1,6-hydrolase (MNXR4424_i), EC 3.5.4.19
   1-(5-phospho-D-ribosyl)-5-[(5-phospho-D-ribosylamino)methylideneamino]imidazole-4-carboxamide(4-) <-> 1-(5-phosphoribosyl)-5'-AMP + H2O  (intracellular)
   Genes: hisIE

Genes: ZPR_RS07840, hutI, ZPR_RS03815, hutH, ZPR_RS13175, amaB, ZPR_RS17275, hisG, hisD, hisB, hisC, ZPR_RS12455, hisA, hisIE, hisF, hisH